A KEGG organism pathway
Organism: Wolbachia endosymbiont of Cimex lectularius (Prokaryotes > Bacteria > Alphaproteobacteria > Wolbachia)
Derived from the reference map by orthology, which does not show that the pathway is active here.

## Reactions
- L-Aspartate => 4-Phospho-L-aspartate. ATP + L-Aspartate <=> ADP + 4-Phospho-L-aspartate (R00480, EC 2.7.2.4). Catalysed by aspartate kinase: lysC (WCLE_00310).
- 4-Phospho-L-aspartate => L-Aspartate 4-semialdehyde. L-Aspartate 4-semialdehyde + Orthophosphate + NADP+ <=> 4-Phospho-L-aspartate + NADPH + H+ (R02291, EC 1.2.1.11). Catalysed by aspartate-semialdehyde dehydrogenase: asd (WCLE_010300).
- Glycine <=> L-Serine. 5,10-Methylenetetrahydrofolate + Glycine + H2O <=> Tetrahydrofolate + L-Serine (R00945, EC 2.1.2.1). Catalysed by glycine hydroxymethyltransferase: glyA (WCLE_006380).
- Dihydrolipoylprotein => Lipoylprotein. Dihydrolipoylprotein + NAD+ <=> Lipoylprotein + NADH + H+ (R03815, EC 1.8.1.4). Catalysed by dihydrolipoyl dehydrogenase: lpd (WCLE_002730), lpd (WCLE_011520).
- Glycine => 5-Aminolevulinate. Succinyl-CoA + Glycine <=> 5-Aminolevulinate + CoA + CO2 (R00830, EC 2.3.1.37). Catalysed by 5-aminolevulinate synthase: hemA (WCLE_008970).
- L-Serine => Phosphatidylserine. CDP-diacylglycerol + L-Serine <=> CMP + Phosphatidylserine (R01800, EC 2.7.8.8). Catalysed by CDP-diacylglycerol---serine O-phosphatidyltransferase: pssA (WCLE_006150).
- 2-Phospho-D-glycerate <=> 3-Phospho-D-glycerate (R01518, EC 5.4.2.12). Catalysed by 2,3-bisphosphoglycerate-independent phosphoglycerate mutase: gpmI (WCLE_011670).

The pathway described above: Glycine, serine and threonine metabolism - Wolbachia endosymbiont of Cimex lectularius
KEGG pathway wcl00260
Class: Metabolism > Amino acid metabolism

Serine is derived from 3-phospho-D-glycerate, an intermediate of glycolysis, and glycine is derived from serine. Threonine is an essential amino acid, which animals cannot synthesize. In bacteria and plants, threonine is derived from aspartate.
